Lactococcus_lactis_MG1363 (cnapy-org/metabolic-pathway-maps): GENE ASSOCIATION: llmg 0066PROTEIN CLASS: PROTEIN ASSOCIATION: Arat
Organism: Lactococcus lactis
9 reactions and 1 gene.

1. aromatic amino acid aminotransferase tyrosine (aratyr2)
   L Tyrosine + S 3 Methyl 2 oxopentanoate ⇌ 3 4 Hydroxyphenyl pyruvate + L Isoleucine  (cytosol)
   Genes: llmg_0066

2. aromatic amino acid aminotransferase tyrosine (aratyr4)
   Indolepyruvate + L Tyrosine ⇌ 3 4 Hydroxyphenyl pyruvate + L Tryptophan  (cytosol)
   Genes: llmg_0066

3. aromatic amino acid aminotransferase tyrosine (aratyr3)
   L Tyrosine + Phenylpyruvate ⇌ 3 4 Hydroxyphenyl pyruvate + L Phenylalanine  (cytosol)
   Genes: llmg_0066

4. aromatic amino acid aminotransferase tyrosine (aratyr1)
   4 Methyl 2 oxopentanoate + L Tyrosine ⇌ L Leucine + 3 4 Hydroxyphenyl pyruvate  (cytosol)
   Genes: llmg_0066

5. aromatic amino acid aminotransferase tryptophan (aratry1)
   4 Methyl 2 oxopentanoate + L Tryptophan ⇌ Indolepyruvate + L Leucine  (cytosol)
   Genes: llmg_0066

6. aromatic amino acid aminotransferase tryptophan (aratry2)
   L Tryptophan + S 3 Methyl 2 oxopentanoate ⇌ Indolepyruvate + L Isoleucine  (cytosol)
   Genes: llmg_0066

7. aromatic amino acid aminotransferase phenylalanine (araphe2)
   L Phenylalanine + S 3 Methyl 2 oxopentanoate ⇌ L Isoleucine + Phenylpyruvate  (cytosol)
   Genes: llmg_0066

8. aromatic amino acid aminotransferase phenylalanine (araphe3)
   Indolepyruvate + L Phenylalanine ⇌ L Tryptophan + Phenylpyruvate  (cytosol)
   Genes: llmg_0066

9. aromatic amino acid aminotransferase phenylalanine (araphe1)
   4 Methyl 2 oxopentanoate + L Phenylalanine ⇌ L Leucine + Phenylpyruvate  (cytosol)
   Genes: llmg_0066